Riboflavin metabolism in an organism or community that the file does not name
Subsystem of model_r7 (LabFisUFV/lista-GEM), a genome-scale metabolic model of an organism or community that the file does not name. It holds 12 reactions and 9 genes.
The model file names no subsystems; reactions are grouped by the subsystem or pathway that their identifiers have in BiGG, VMH, KEGG or MetaCyc, so a group may be only a fragment of its pathway.

reaction | equation | compartment | EC | gene rule | PMID
r_0038: 3,4-dihydroxy-2-butanone-4-phosphate synthase | D-ribulose 5-phosphate => 2-hydroxy-3-oxobutyl phosphate + formate + H+ | cytoplasm | 4.1.99.12 | ODQ69054.1 | -
r_0967: riboflavin synthase | 2-hydroxy-3-oxobutyl phosphate + 5-amino-6-(D-ribitylamino)uracil => 6,7-dimethyl-8-(1-D-ribityl)lumazine + 2 H2O + phosphate | cytoplasm | 2.5.1.78 | ODQ73241.1 | -
r_0968: riboflavin synthase | 2 6,7-dimethyl-8-(1-D-ribityl)lumazine => 5-amino-6-(D-ribitylamino)uracil + riboflavin | cytoplasm | 2.5.1.9 | ODQ70800.1 | -
r_0965: riboflavin kinase | ATP + riboflavin => ADP + FMN + H+ | cytoplasm | 2.7.1.26 | ODQ71124.1 | -
r_0440: FMN adenylyltransferase | ATP + FMN + H+ => diphosphate + FAD | cytoplasm | 2.7.7.2 | ODQ75166.1 | -
r_0525: GTP cyclohydrolase II | GTP + 3 H2O => 2,5-diamino-4-hydroxy-6-(5-phosphoribosylamino)pyrimidine + diphosphate + formate + 2 H+ | cytoplasm | 3.5.4.25 | ODQ73670.1 | -
r_0015: 2,5-diamino-6-ribosylamino-4(3H)-pyrimidinone 5'-phosphate reductase (NADPH) | 2,5-diamino-4-hydroxy-6-(5-phosphoribosylamino)pyrimidine + H+ + NADPH => 2,5-diamino-6-(5-phosphono)ribitylamino-4(3H)-pyrimidinone + NADP(+) | cytoplasm | 1.1.1.302 | ODQ70585.1 | -
r_0014: 2,5-diamino-6-ribitylamino-4(3H)-pyrimidinone 5'-phosphate deaminase | 2,5-diamino-6-(5-phosphono)ribitylamino-4(3H)-pyrimidinone + H+ + H2O => 5-amino-6-(5-phosphoribitylamino)uracil + ammonium | cytoplasm | 3.5.4.26, 5.4.99.28 | ODQ72179.1 | -
r_0966: riboflavin kinase | ATP + riboflavin => ADP + FMN + H+ | mitochondrion | 2.7.1.26 | ODQ71124.1 | -
r_0116: acid phosphatase (secreted) | H2O + FMN => phosphate + riboflavin | extracellular | 3.1.3.2 | ODQ75372.1 | -
r_1032: thiamin diphosphatase | 2 H2O + TDP => H+ + 2 phosphate + thiamine | extracellular | 3.1.3.2 | ODQ75372.1 | -
r_1033: thiamin phosphatase | H2O + TMP => phosphate + thiamine | extracellular | 3.1.3.2 | ODQ75372.1 | -